Methane metabolism in Propionibacterium acnes TypeIA2 P.acn33
Subsystem of Path2Models BMID000000141936, a genome-scale metabolic model of Propionibacterium acnes TypeIA2 P.acn33. It holds 25 reactions and 57 genes.
The model assigns no subsystems; reactions are grouped by the KEGG pathway of their KEGG reaction, so a group may be only a fragment of its pathway. Arrows are two-way because the pipeline did not curate directions.

reaction | equation | compartment | EC | gene rule | PMID
MNXR2184_i: D-fructose-1,6-bisphosphate D-glyceraldehyde-3-phosphate-lyase (glycerone-phosphate-forming) | D-fructofuranose 1,6-bisphosphate(4-) <=> D-glyceraldehyde 3-phosphate + glycerone phosphate | intracellular | 4.1.2.13 | TIA2EST2_09780 or TIA2EST2_09840 or MetaCyc_GJX4_1954_MONOMER or MetaCyc_GJX4_1966_MONOMER | -
MNXR1537_i: ATP:glycerone phosphotransferase | H(+) + ADP + glycerone phosphate <=> ATP + glycerone | intracellular | 2.7.1.29 | TIA2EST2_03065 or TIA2EST2_09480 or TIA2EST2_09485 or MetaCyc_GJX4_607_MONOMER or MetaCyc_GJX4_1890_MONOMER or MetaCyc_GJX4_1891_MONOMER | -
MNXR39694_i: ATP:D-fructose-6-phosphate 1-phosphotransferase | H(+) + D-fructofuranose 1,6-bisphosphate(4-) + ADP <=> ATP + beta-D-fructofuranose 6-phosphate(2-) | intracellular | 2.7.1.11 | TIA2EST2_00440 or TIA2EST2_00720 or TIA2EST2_11020 or MetaCyc_GJX4_85_MONOMER or MetaCyc_GJX4_2201_MONOMER | -
MNXR39683_i: D-Fructose-1,6-bisphosphate 1-phosphohydrolase | H2O + D-fructofuranose 1,6-bisphosphate(4-) <=> beta-D-fructofuranose 6-phosphate(2-) + phosphate | intracellular | 3.1.3.11 | TIA2EST2_00440 or TIA2EST2_00720 or TIA2EST2_11020 or MetaCyc_GJX4_202_MONOMER | -
MNXR3464_i: (S)-malate:NAD+ oxidoreductase | H(+) + NADH(2-) + oxaloacetate <=> NAD(+) + (S)-malate | intracellular | 1.1.1.299, 1.1.1.37, 1.1.1.38 | TIA2EST2_08470 or MetaCyc_GJX4_1690_MONOMER | -
MNXR9750_i: (S)-Malate:CoA ligase (ADP-forming) | CoA + ATP + (S)-malate <=> (S)-malyl-CoA + ADP + phosphate | intracellular | 6.2.1.9 | MetaCyc_GJX4_1705_MONOMER | -
MNXR7109_i: (3S)-3-carboxy-3-hydroxypropanoyl-CoA glyoxylate-lyase (acetyl-CoA-forming) | acetyl-CoA(4-) + glyoxylate <=> (S)-malyl-CoA | intracellular | 4.1.3.24 | MetaCyc_GJX4_1859_MONOMER | -
MNXR4184_i: 3-Phospho-D-glycerate:NAD+ 2-oxidoreductase | H(+) + NADH(2-) + 3-phospho-hydroxypyruvate <=> 3-phospho-D-glycerate + NAD(+) | intracellular | 1.1.1.95 | TIA2EST2_06240 or MetaCyc_GJX4_1240_MONOMER | -
MNXR4195_i: 2-Phospho-D-glycerate 2,3-phosphomutase | 3-phospho-D-glycerate <=> 2-phospho-D-glycerate | intracellular | 5.4.2.1, 5.4.2.4 | TIA2EST2_01750 or TIA2EST2_01975 or TIA2EST2_03995 or TIA2EST2_04135 or MetaCyc_GJX4_241_MONOMER or MetaCyc_GJX4_304_MONOMER or MetaCyc_GJX4_344_MONOMER or MetaCyc_GJX4_387_MONOMER or MetaCyc_GJX4_790_MONOMER or MetaCyc_GJX4_818_MONOMER | -
MNXR1898_i: 2-phospho-D-glycerate hydro-lyase (phosphoenolpyruvate-forming) | H2O + phosphoenolpyruvate <=> 2-phospho-D-glycerate | intracellular | 4.2.1.11 | TIA2EST2_02650 or MetaCyc_GJX4_524_MONOMER | -
MNXR2757_i: ATP:(R)-glycerate 2-phosphotransferase | H(+) + 2-phospho-D-glycerate + ADP <=> D-glycerate + ATP | intracellular | 2.7.1.165, 2.7.1.31 | MetaCyc_GJX4_2235_MONOMER | -
MNXR640_i: methanol:NAD+ oxidoreductase | H(+) + NADH(2-) + formaldehyde <=> methanol + NAD(+) | intracellular | 1.1.1.244 | TIA2EST2_00475 | -
MNXR10335_i: Methanol:oxygen oxidereductase | hydrogen peroxide + formaldehyde <=> methanol + dioxygen | intracellular | 1.1.3.13 | TIA2EST2_00475 | -
MNXR14745_i: methanol:ferricytochrome-c oxidoreductase | 2 H(+) + 2 ferrocytochrome c + formaldehyde <=> methanol + 2 ferricytochrome c | intracellular | 1.1.2.7 | TIA2EST2_00475 | -
MNXR32268_i: 3-Phosphoserine:2-oxoglutarate aminotransferase | 2-oxoglutarate + O-phospho-L-serine <=> 3-phospho-hydroxypyruvate + L-glutamate | intracellular | 2.6.1.52 | TIA2EST2_02325 or MetaCyc_GJX4_456_MONOMER | -
MNXR4486_i: O-phospho-L-serine phosphohydrolase | H2O + O-phospho-L-serine <=> L-serine + phosphate | intracellular | 3.1.3.2, 3.1.3.26, 3.1.3.3, 3.1.3.8 | TIA2EST2_09970 or MetaCyc_GJX4_1992_MONOMER | -
MNXR2619_i: 5,10-Methylenetetrahydrofolate:glycine hydroxymethyltransferase | (6R)-5,10-methylenetetrahydrofolate + H2O + glycine <=> L-serine + (6S)-5,6,7,8-tetrahydrofolate | intracellular | 2.1.2.1 | TIA2EST2_01775 or TIA2EST2_03685 or MetaCyc_GJX4_349_MONOMER | -
MNXR18595_i: 5,10-methylenetetrahydromethanopterin:glycine hydroxymethyltransferase | H2O + glycine + 5,10-methylenetetrahydromethanopterin(3-) <=> L-serine + 5,6,7,8-tetrahydromethanopterin(3-) | intracellular | 2.1.2.-, 2.1.2.1 | TIA2EST2_01775 | -
MNXR5465_i: L-Serine:glyoxylate aminotransferase | L-serine + glyoxylate <=> glycine + 3-hydroxypyruvate | intracellular | 2.6.1.45 | TIA2EST2_01775 | -
MNXR2064_i: S-(hydroxymethyl)glutathione synthase | formaldehyde + glutathione <=> S-(hydroxymethyl)glutathione(1-) | intracellular | 4.4.1.22 | - | -
MNXR390_i: ATP:acetate phosphotransferase | acetyl phosphate(2-) + ADP <=> acetate + ATP | intracellular | 2.7.2.1, 2.7.2.15 | MetaCyc_GJX4_1653_MONOMER | -
MNXR453_i: Acetate:CoA ligase (AMP-forming) | diphosphate(3-) + AMP + acetyl-CoA(4-) <=> CoA + acetate + ATP | intracellular | 6.2.1.1 | TIA2EST2_04450 or MetaCyc_GJX4_878_MONOMER or MetaCyc_GJX4_879_MONOMER or MetaCyc_GJX4_880_MONOMER | -
MNXR4502_i: acetyl-CoA:phosphate acetyltransferase | CoA + acetyl phosphate(2-) <=> acetyl-CoA(4-) + phosphate | intracellular | 2.3.1.8 | - | -
MNXR56605_i: pyruvate:ferredoxin 2-oxidoreductase (CoA-acetylating) | H(+) + CO(2) + reduced ferredoxin + acetyl-CoA(4-) <=> CoA + oxidized ferredoxin + pyruvate | intracellular | 1.2.7.-, 1.2.7.1 | TIA2EST2_04830 or TIA2EST2_06015 or TIA2EST2_08375 or TIA2EST2_10105 or TIA2EST2_10110 or TIA2EST2_10115 or TIA2EST2_00805 or MetaCyc_GJX4_1844_MONOMER | -
MNXR4414_i: ATP:pyruvate,water phosphotransferase | H2O + pyruvate + ATP <=> 2 H(+) + AMP + phosphoenolpyruvate + phosphate | intracellular | 2.7.9.2 | TIA2EST2_03810 | -

Genes: TIA2EST2_09780, TIA2EST2_09840, MetaCyc_GJX4_1954_MONOMER, MetaCyc_GJX4_1966_MONOMER, TIA2EST2_02650, MetaCyc_GJX4_524_MONOMER, TIA2EST2_01750, TIA2EST2_01975, TIA2EST2_03995, TIA2EST2_04135, MetaCyc_GJX4_241_MONOMER, MetaCyc_GJX4_304_MONOMER, MetaCyc_GJX4_344_MONOMER, MetaCyc_GJX4_387_MONOMER, MetaCyc_GJX4_790_MONOMER, MetaCyc_GJX4_818_MONOMER, TIA2EST2_00440, TIA2EST2_00720, TIA2EST2_11020, MetaCyc_GJX4_85_MONOMER, MetaCyc_GJX4_2201_MONOMER, TIA2EST2_04450, MetaCyc_GJX4_878_MONOMER, MetaCyc_GJX4_879_MONOMER, MetaCyc_GJX4_880_MONOMER, TIA2EST2_08470, MetaCyc_GJX4_1690_MONOMER, TIA2EST2_06240, MetaCyc_GJX4_1240_MONOMER, TIA2EST2_02325, MetaCyc_GJX4_456_MONOMER, TIA2EST2_09970, MetaCyc_GJX4_1992_MONOMER, TIA2EST2_01775, TIA2EST2_03685, MetaCyc_GJX4_349_MONOMER, TIA2EST2_03065, TIA2EST2_09480, TIA2EST2_09485, MetaCyc_GJX4_607_MONOMER, MetaCyc_GJX4_1890_MONOMER, MetaCyc_GJX4_1891_MONOMER, TIA2EST2_00475, TIA2EST2_04830, TIA2EST2_06015, TIA2EST2_08375, TIA2EST2_10105, TIA2EST2_10110, TIA2EST2_10115, TIA2EST2_00805, MetaCyc_GJX4_1844_MONOMER, TIA2EST2_03810, MetaCyc_GJX4_202_MONOMER, MetaCyc_GJX4_1653_MONOMER, MetaCyc_GJX4_1859_MONOMER, MetaCyc_GJX4_2235_MONOMER, MetaCyc_GJX4_1705_MONOMER